NbombycisCQ1 (maureencarey/paradigm): Pyruvate metabolism
Organism: an organism or community that the file does not name
6 reactions and 5 genes.
The model file names no subsystems; reactions are grouped by the subsystem or pathway that their identifiers have in BiGG, VMH, KEGG or MetaCyc, so a group may be only a fragment of its pathway.

reaction | equation | compartment | EC | gene rule | PMID
Acetyl-CoA synthetase | Acetate + ATP + Coenzyme A => Acetyl-CoA + AMP + Diphosphate | cytoplasm | 6.2.1.1 | NBO_360g0002-t26_1-p1 | -
L LACD | 2 Ferricytochrome c C42H52FeN8O6S2 + L-Lactate => 2 Ferrocytochrome c + Pyruvate | cytoplasm | - | - | -
Pyruvate synthase | Coenzyme A + 2 Flavodoxin semi oxidized + Pyruvate => Acetyl-CoA + CO2 + 2 Flavodoxin reduced + H+ | cytoplasm | - | NBO_327g0003-t26_1-p1 | -
Pyruvate flavodoxin oxidoreductase | Coenzyme A + Flavodoxin (oxidized) - obsolete + H+ + Pyruvate => Acetyl-CoA + CO2 + Flavodoxin (reduced) - obsolete | cytoplasm | 1.2.7.1, 1.2.7.- | NBO_327g0003-t26_1-p1 | -
Alcohol dehydrogenase (ethanol, NADP), chloroplast | Acetaldehyde + H+ + Nicotinamide adenine dinucleotide phosphate - reduced => Ethanol + Nicotinamide adenine dinucleotide phosphate | cytoplasm | 1.1.1.184, 1.1.1.1, 1.1.1.2, 1.1.1.21, 1.1.1.71 | NBO_66g0029-t26_1-p1 | -
Pyruvate dehydrogenase (lipoamide), mitochondrial irreversible | 2-(alpha-Hydroxyethyl)thiamine diphosphate + Lipoamide => S-Acetyldihydrolipoamide + Thiamine diphosphate | cytoplasm | 1.2.4.1 | (NBO_32g0044-t26_1-p1 and NBO_55g0005-t26_1-p1) or NBO_32g0044-t26_1-p1 | -

Genes: NBO_327g0003-t26_1-p1, NBO_360g0002-t26_1-p1, NBO_66g0029-t26_1-p1, NBO_32g0044-t26_1-p1, NBO_55g0005-t26_1-p1